Streptomycin biosynthesis in Neisseria meningitidis
Subsystem of 487.3172 (emmamglass/ProbioticsAndWomensHealth), a genome-scale metabolic model of Neisseria meningitidis. It holds 6 reactions and 12 genes.
The model file names no subsystems; reactions are grouped by the subsystem or pathway that their identifiers have in BiGG, VMH, KEGG or MetaCyc, so a group may be only a fragment of its pathway.
Identifiers like nma:NMA0529 are KEGG genes, often of other species, which seem to stand in for this genome's matching genes.

reaction | equation | compartment | EC | gene rule | PMID
Myo-Inositol-1(Or 4)-Monophosphatase | Inositol 3-phosphate + H2O → Phosphate + L-Inositol | cytosol | 3.1.3.25 | nma:NMA0529 or nmp:NMBB_1491 | -
Dttp:Alpha-D-Glucose-1-Phosphate Thymidylyltransferase | Glucose-1-phosphate + TTP ⇌ PPi + dTDPglucose | cytosol | 2.7.7.24 | nmp:NMBB_0084 or nmw:NMAA_1893 | -
Dtdp-Glucose 4,6-Dehydratase | dTDPglucose → dTDP-4-oxo-6-deoxy-D-glucose + H2O | cytosol | 4.2.1.46 | aii:E4K63_02220 or nbl:GJV52_06910 or nma:NMA0189 | -
dTDP-4-dehydro-6-deoxy-D-glucose 3,5-epimerase | dTDP-4-oxo-6-deoxy-D-glucose ⇌ dTDP-4-oxo-L-rhamnose | cytosol | 5.1.3.13 | nmw:NMAA_1907 or nmm:NMBM01240149_0080 | -
Dtdp-4-Dehydrorhamnose Reductase | NADPH + H+ + dTDP-4-oxo-L-rhamnose ⇌ dTDP-rhamnose + NADP | cytosol | 1.1.1.133 | nmn:NMCC_0720 | -
Hexokinase | D-Glucose + ATP ⇌ ADP + H+ + D-glucose-6-phosphate | cytosol | 2.7.1.1, 2.7.1.2 | pkt:AT984_10380 or nme:NMB1390 | -